NUCLEOTIDE SALVAGE PATHWAY in an organism or community that the file does not name
Subsystem of reduced_model_S41 (LewisLabUCSD/iCHO3K), a genome-scale metabolic model of an organism or community that the file does not name. It holds 3 reactions and 2 genes.

reaction | equation | compartment | EC | gene rule | PMID
ADPT: adenine phosphoribosyltransferase | adenine + 5-phospho-alpha-d-ribose 1-diphosphate → amp c10h12n5o7p + diphosphate | cytosol | 2.4.2.7, 2.4.2.8 | Aprt | -
GUAPRT: guanine phosphoribosyltransferase | 5-phospho-alpha-d-ribose 1-diphosphate + guanine → diphosphate + gmp c10h12n5o8p | cytosol | 2.4.2.22, 2.4.2.7, 2.4.2.8 | Hprt1 | -
HXPRT: hypoxanthine phosphoribosyltransferase (Hypoxanthine) | 5-phospho-alpha-d-ribose 1-diphosphate + hypoxanthine → diphosphate + imp c10h11n4o8p | cytosol | 2.4.2.8 | Hprt1 | -